Pathway: Thiamine metabolism - Xylella fastidiosa 9a5c
KEGG pathway xfa00730
Organism: Xylella fastidiosa 9a5c (Prokaryotes > Bacteria > other Gammaproteobacteria > Xylella)
Genes are placed on KEGG's reference pathway by orthology. The organism may not use every step.
Class: Metabolism > Metabolism of cofactors and vitamins

Thiamine biosynthesis, prokaryotes, AIR (+ DXP/tyrosine) => TMP/TPP (module M00127, partly present)
Step 1: Sulfur-carrier protein => Adenylyl-[sulfur-carrier protein]. Reaction R07459. No gene is listed for this step.
Step 2: Adenylyl-[sulfur-carrier protein] => Thiocarboxy-[sulfur-carrier protein]. Reaction R07461. No gene is listed for this step.
Step 3: New starting compound: L-Tyrosine => Iminoglycine. Reaction R10246. No gene is listed for this step.
Step 4: 1-Deoxy-D-xylulose 5-phosphate + Iminoglycine + Thiocarboxy-[sulfur-carrier protein] => 2-[(2R,5Z)-2-Carboxy-4-methylthiazol-5(2H)-ylidene]ethyl phosphate. 1-Deoxy-D-xylulose 5-phosphate + Iminoglycine + Thiocarboxy-[sulfur-carrier protein] <=> 2-[(2R,5Z)-2-Carboxy-4-methylthiazol-5(2H)-ylidene]ethyl phosphate + Sulfur-carrier protein + 2 H2O (R10247, EC 2.8.1.10). Catalysed by thiazole synthase: XF_0783.
Step 5: 2-[(2R,5Z)-2-Carboxy-4-methylthiazol-5(2H)-ylidene]ethyl phosphate => 2-(2-Carboxy-4-methylthiazol-5-yl)ethyl phosphate. Reaction R09977. No gene is listed for this step.
Step 6: New starting compound: Aminoimidazole ribotide => 4-Amino-2-methyl-5-(phosphooxymethyl)pyrimidine. Aminoimidazole ribotide + S-Adenosyl-L-methionine <=> 4-Amino-2-methyl-5-(phosphooxymethyl)pyrimidine + 5'-Deoxyadenosine + L-Methionine + Formate + CO (R03472, EC 4.1.99.17). Catalysed by phosphomethylpyrimidine synthase: XF_1888.
Step 7: 4-Amino-2-methyl-5-(phosphooxymethyl)pyrimidine => 4-Amino-5-hydroxymethyl-2-methylpyrimidine diphosphate. ATP + 4-Amino-2-methyl-5-(phosphooxymethyl)pyrimidine <=> ADP + 4-Amino-5-hydroxymethyl-2-methylpyrimidine diphosphate (R04509, EC 2.7.4.7). Catalysed by hydroxymethylpyrimidine/phosphomethylpyrimidine kinase: XF_0621.
Step 8: 4-Amino-5-hydroxymethyl-2-methylpyrimidine diphosphate + 2-(2-Carboxy-4-methylthiazol-5-yl)ethyl phosphate => Thiamin monophosphate. 4-Amino-5-hydroxymethyl-2-methylpyrimidine diphosphate + 2-(2-Carboxy-4-methylthiazol-5-yl)ethyl phosphate <=> Thiamin monophosphate + Diphosphate + CO2 (R10712, EC 2.5.1.3). Catalysed by thiamine-phosphate pyrophosphorylase: XF_0378.
Step 9: Thiamin monophosphate => Thiamin diphosphate. ATP + Thiamin monophosphate <=> ADP + Thiamin diphosphate (R00617, EC 2.7.4.16). Catalysed by thiamine-monophosphate kinase: XF_0956.

Thiamine salvage pathway, HMP/HET => TMP (module M00899, partly present)
Step 1: 5-(2-Hydroxyethyl)-4-methylthiazole => 4-Methyl-5-(2-phosphooxyethyl)thiazole. Reaction R04448. No gene is listed for this step.
Step 2: New starting compound: 4-Amino-5-hydroxymethyl-2-methylpyrimidine => 4-Amino-2-methyl-5-(phosphooxymethyl)pyrimidine. ATP + 4-Amino-5-hydroxymethyl-2-methylpyrimidine <=> ADP + 4-Amino-2-methyl-5-(phosphooxymethyl)pyrimidine (R03471, EC 2.7.1.49). Catalysed by hydroxymethylpyrimidine/phosphomethylpyrimidine kinase: XF_0621.
Step 3: 4-Amino-2-methyl-5-(phosphooxymethyl)pyrimidine => 4-Amino-5-hydroxymethyl-2-methylpyrimidine diphosphate. Reaction R04509 (XF_0621), as in step 7 of module M00127.
Step 4: 4-Amino-5-hydroxymethyl-2-methylpyrimidine diphosphate + 4-Methyl-5-(2-phosphooxyethyl)thiazole => Thiamin monophosphate. 4-Amino-5-hydroxymethyl-2-methylpyrimidine diphosphate + 4-Methyl-5-(2-phosphooxyethyl)thiazole <=> Diphosphate + Thiamin monophosphate (R03223, EC 2.5.1.3). Catalysed by thiamine-phosphate pyrophosphorylase: XF_0378.

Further reactions
- Thiamin monophosphate => Thiamine. Thiamin monophosphate + H2O <=> Thiamine + Orthophosphate (R02135, EC 3.1.3.1, 3.1.3.100). Catalysed by alkaline phosphatase: XF_0657; ribosome biogenesis GTPase / thiamine phosphate phosphatase: XF_0556.
- Thiamin diphosphate => Thiamin monophosphate. Thiamin diphosphate + H2O <=> Thiamin monophosphate + Orthophosphate (R00615, EC 3.6.1.-). Catalysed by ribosome biogenesis GTPase / thiamine phosphate phosphatase: XF_0556.
- Thiamin diphosphate => Thiamin triphosphate. Thiamin diphosphate + ADP <=> Thiamin triphosphate + AMP (R11319, EC 2.7.4.3). Catalysed by adenylate kinase: XF_0275.
- D-Glyceraldehyde 3-phosphate + Pyruvate => 1-Deoxy-D-xylulose 5-phosphate. Pyruvate + D-Glyceraldehyde 3-phosphate <=> 1-Deoxy-D-xylulose 5-phosphate + CO2 (R05636, EC 2.2.1.7). Catalysed by 1-deoxy-D-xylulose-5-phosphate synthase: XF_2249.
